One subsystem of AGORA 1.03 Parabacteroides goldsteinii dnLKV18, a genome-scale metabolic model of Parabacteroides goldsteinii dnLKV18: 17 reactions and 27 genes.

- D-ribulose 5-phosphate(2-) <=> D-Arabinose 5-phosphate in the cytosol. arabinose-5-phosphate isomerase (EC 5.3.1.13), encoded by g.31352.CDS.3874 or g.31352.CDS.5055.
- L-arabinitol + NADP+ <=> L-arabinose + H+ + NADPH in the cytosol. L-arabinitol:NADP oxidoreductase, encoded by g.31352.CDS.4209.
- L-arabinose <=> L-Ribulose in the cytosol. L-arabinose isomerase (EC 5.3.1.4, 5.3.1.5), encoded by g.31352.CDS.1611.
- D-Altronate => 2-Dehydro-3-deoxy-D-gluconate + H2O in the cytosol. altronate hydrolase (EC 4.2.1.7), encoded by g.31352.CDS.3362.
- 2-Dehydro-3-deoxy-D-gluconate + ATP => 2-Dehydro-3-deoxy-D-gluconate 6-phosphate + ADP + H+ in the cytosol. 2-dehydro-3-deoxygluconokinase (EC 2.7.1.178, 2.7.1.45), encoded by 1235789.3.peg.4072.
- D-ribose <=> D-ribulose in the cytosol. D ribose aldose ketose isomerase, encoded by g.31352.CDS.4234.
- D-glucuronate <=> D-Fructuronate in the cytosol. glucuronate isomerase (D-glucuronate) (EC 5.3.1.12), encoded by g.31352.CDS.4497.
- D-Mannonate + NAD+ <=> D-Fructuronate + H+ + NADH in the cytosol. Mannonate oxidoreductase (EC 1.1.1.57), encoded by g.31352.CDS.5593.
- D-Galacturonate <=> D-Tagaturonate in the cytosol. glucuronate isomerase (D-galacturonate) (EC 5.3.1.12), encoded by g.31352.CDS.4497.
- D-Altronate + NAD+ <=> H+ + NADH + D-Tagaturonate in the cytosol. tagaturonate reductase (EC 1.1.1.58), encoded by g.31352.CDS.3198.
- H+ + (R)-lactaldehyde + NADH <=> (R)-propane-1,2-diol + NAD+ in the cytosol. lacaldehyde reductase (R-propane-1,2-diol forming) (EC 1.1.1.77), encoded by g.31352.CDS.5450.
- D-Mannonate => 2-Dehydro-3-deoxy-D-gluconate + H2O in the cytosol. D-mannonate hydrolyase (EC 4.2.1.8), encoded by g.31352.CDS.5212.
- L-Ribulose 5-phosphate <=> L-Xylulose 5-phosphate in the cytosol. L-ribulose-5-phosphate 3-epimerase, encoded by 1235789.3.peg.35.
- L-Ribulose 5-phosphate <=> D-xylulose 5-phosphate(2-) in the cytosol. L-ribulose-phosphate 4-epimerase (EC 5.1.3.4), encoded by g.31352.CDS.3484.
- ATP + L-xylulose <=> ADP + H+ + L-Xylulose 1-phosphate in the cytosol. Rhamnulokinase, encoded by g.31352.CDS.16.
- H2O + 2 NAD+ + UDPglucose <=> 3 H+ + 2 NADH + UDP-D-glucuronate in the cytosol. UDPglucoseNAD+ oxidoreductase, encoded by g.31352.CDS.741 or g.31352.CDS.3948 or g.31352.CDS.864 or g.31352.CDS.3348 or g.31352.CDS.832 or g.31352.CDS.2089 or g.31352.CDS.4053 or g.31352.CDS.3869 or g.31352.CDS.4445.
- aldehydo-D-xylose <=> D-xylulose in the cytosol. xylose isomerase (EC 5.3.1.5), encoded by g.31352.CDS.1607 or (g.31352.CDS.4457 or g.31352.CDS.4238).

Genes: g.31352.CDS.3874, g.31352.CDS.5055, g.31352.CDS.4209, g.31352.CDS.3362, g.31352.CDS.1611, 1235789.3.peg.4072, g.31352.CDS.4234, g.31352.CDS.4497, g.31352.CDS.5450, g.31352.CDS.5593, g.31352.CDS.5212, 1235789.3.peg.35, g.31352.CDS.3484, g.31352.CDS.16, g.31352.CDS.3198, g.31352.CDS.741, g.31352.CDS.3948, g.31352.CDS.864, g.31352.CDS.3348, g.31352.CDS.832, g.31352.CDS.2089, g.31352.CDS.4053, g.31352.CDS.3869, g.31352.CDS.4445, g.31352.CDS.1607, g.31352.CDS.4457, g.31352.CDS.4238

Subsystem: Pentose and glucuronate interconversions